De Novo Triacylglycerol Biosynthesis TG(20:0/18:0/22:5(4Z,7Z,10Z,13Z,16Z)) (SMP0018948, PW019823)

Organism: Homo sapiens
Category: Metabolite Pathway / Metabolic

Summary
A triglyceride (TG, triacylglycerol, TAG, or triacylglyceride) is an ester derived from glycerol and three fatty acids. Triglycerides are the main constituents of body fat in humans and other animals, as well as vegetable fat. They are also present in the blood to enable the bidirectional transference of adipose fat and blood glucose from the liver, and are a major component of human skin oils. (Wikipedia) De novo biosynthesis of triglycerides is also known as the phosphatidic acid pathway, and it is mainly associated with the liver and adipose tissue. All membrane-localized enzymes are coloured dark green in the image. First, dihydroxyacetone phosphate (or glycerone phosphate) from glycolysis is used by the cytosolic enzyme glycerol-3-phosphate dehydrogenase [NAD(+)] to synthesize sn-glycerol 3-phosphate. Second, the mitochondrial outer membrane enzyme glycerol-3-phosphate acyltransferase esterifies an acyl-group to the sn-1 position of sn-glycerol 3-phosphate to form 1-acyl-sn-glycerol 3-phosphate (lysophosphatidic acid or LPA). The next three steps are localized to the endoplasmic reticulum membrane. The enzyme 1-acyl-sn-glycerol-3-phosphate acyltransferase converts LPA into phosphatidic acid (1,2-diacyl-sn-glycerol 3-phosphate) by esterifying an acyl-group to the sn-2 position of the glycerol backbone. Next, magnesium-dependent phosphatidate phosphatase catalyzes the conversion of phosphatidic acid into diacylglycerol. Last, the enzyme diacylglycerol O-acyltransferase synthesizes triacylglycerol from diacylglycerol and a fatty acyl-CoA.

Proteins
Glycerol-3-phosphate acyltransferase 1, mitochondrial (GPAM, Q9HCL2); Glycerol-3-phosphate dehydrogenase [NAD(+)], cytoplasmic (GPD1, P21695); 1-acyl-sn-glycerol-3-phosphate acyltransferase alpha (AGPAT1, Q99943); Diacylglycerol O-acyltransferase 1 (DGAT1, O75907); Phosphatidate phosphatase LPIN1 (LPIN1, Q14693)

Metabolites
Coenzyme A; DG(20:0/18:0/0:0); Dihydroxyacetone phosphate; Eicosanoyl-CoA; Glycerol 3-phosphate; Hydrogen Ion; LPA(20:0/0:0); NAD; NADH; Osbondoyl-CoA; PA(20:0/18:0); Phosphate; Stearoyl-CoA; TG(20:0/18:0/22:5(4Z,7Z,10Z,13Z,16Z)); Water

Reactions
1. NADH + Dihydroxyacetone phosphate + Hydrogen Ion => NAD + Glycerol 3-phosphate; enzyme: Glycerol-3-phosphate dehydrogenase [NAD(+)], cytoplasmic (GPD1)
2. Eicosanoyl-CoA + Glycerol 3-phosphate => Coenzyme A + LPA(20:0/0:0); enzyme: Glycerol-3-phosphate acyltransferase 1, mitochondrial (GPAM)
3. LPA(20:0/0:0) + Stearoyl-CoA => Coenzyme A + PA(20:0/18:0); enzyme: 1-acyl-sn-glycerol-3-phosphate acyltransferase alpha (AGPAT1)
4. Water + PA(20:0/18:0) => DG(20:0/18:0/0:0) + Phosphate; enzyme: Phosphatidate phosphatase LPIN1 (LPIN1)
5. DG(20:0/18:0/0:0) + Osbondoyl-CoA => Coenzyme A + TG(20:0/18:0/22:5(4Z,7Z,10Z,13Z,16Z)); enzyme: Diacylglycerol O-acyltransferase 1 (DGAT1)

Linked pathways
Glycolysis via Dihydroxyacetone phosphate

References
PMID 18238778, PMID 21873652, PMID 16214399, PMID 8944226, PMID 24549054, PMID 7772607, PMID 14702039, PMID 17974005